Ascorbate and aldarate metabolism in an organism or community that the file does not name
Subsystem of S8_minglc_871_04-11-2021 (andreas-wagner-uzh/community-assembly-2022), a genome-scale metabolic model of an organism or community that the file does not name. It holds 10 reactions.
The model file names no subsystems; reactions are grouped by the subsystem or pathway that their identifiers have in BiGG, VMH, KEGG or MetaCyc, so a group may be only a fragment of its pathway.

1. rxn06670 (R04375)
   NAD + 2-Dehydro-3-deoxy-L-pentonate <-> NADH + H+ + (4S)-5-Hydroxy-2,4-dioxopentanoate  (cytosol)

2. D-glucarate hydro-lyase (R08056)
   glcr <-> H2O + 2-Dehydro-3-deoxy-D-glucarate  (cytosol)

3. 2-Dehydro-3-deoxy-L-pentanoate glycolaldehyde (R01784)
   2-Dehydro-3-deoxy-L-pentonate <-> Pyruvate + gcald  (cytosol)

4. L-Galactono-1,4-lactone:oxygen 3-oxidoreductase (R00643)
   O2 + L-Galactono-1,4-lactone -> H2O2 + L-Ascorbate  (cytosol)

5. rxn02280 (R03186)
   2 Monodehydroascorbate <-> L-Ascorbate + Dehydroascorbate  (cytosol)

6. L-Ascorbate:oxygen oxidoreductase (R00068)
   O2 + 2 L-Ascorbate -> 2 H2O + 2 Dehydroascorbate  (cytosol)

7. L-Dehydroascorbate lactonohydrolase (R04785)
   H2O + Dehydroascorbate -> 23doguln  (cytosol)

8. NADH:monodehydroascorbate oxidoreductase (R00095)
   NAD + 2 L-Ascorbate -> NADH + H+ + 2 Monodehydroascorbate  (cytosol)

9. L-Ascorbate:hydrogen-peroxide oxidoreductase (R00644)
   H2O2 + L-Ascorbate -> 2 H2O + Dehydroascorbate  (cytosol)

10. L-Arabinono-1,4-lactone lactonohydrolase (R02526)
   H2O + L-Arabinono-1,4-lactone <-> L-Arabinonate  (cytosol)